One subsystem of GCF_009876415.1 (pascalaldo/bigg_models_data), a genome-scale metabolic model of an organism or community that the file does not name: 8 reactions and 14 genes.
The model file names no subsystems; reactions are grouped by the subsystem or pathway that their identifiers have in BiGG, VMH, KEGG or MetaCyc, so a group may be only a fragment of its pathway.

1. Alanine racemase, EC 5.1.1.1
   L-Alanine <=> D-Alanine  (cytosol)
   Genes: CLOINNGCF_009876415_05110 or CLOINNGCF_009876415_06100 or CLOINNGCF_009876415_13125 or CLOINNGCF_009876415_18220

2. L-alanine transaminase, EC 2.6.1.2
   2-Oxoglutarate + L-Alanine <=> L-Glutamate + Pyruvate  (cytosol)
   Genes: CLOINNGCF_009876415_03925 or CLOINNGCF_009876415_18730

3. E L-alanine-alpha-keto acid aminotransferase, EC 2.6.1.12
   L-Alanine + Oxaloacetate <=> L-Aspartate + Pyruvate  (cytosol)
   Genes: CLOINNGCF_009876415_20415

4. Asparagine synthase (glutamine-hydrolysing), EC 6.3.5.4
   L-Aspartate + ATP + L-Glutamine + H2O => AMP + L-Asparagine + L-Glutamate + H+ + Diphosphate  (cytosol)
   Genes: CLOINNGCF_009876415_08895 or CLOINNGCF_009876415_09630 or CLOINNGCF_009876415_11860

5. L-asparaginase, EC 3.5.1.1, 3.5.1.38, 3.5.5.4
   L-Asparagine + H2O => L-Aspartate + Ammonium  (cytosol)
   Genes: CLOINNGCF_009876415_08895 or CLOINNGCF_009876415_20135

6. Asparagine synthetase, EC 6.3.1.1, 6.3.5.4
   L-Aspartate + ATP + Ammonium => AMP + L-Asparagine + H+ + Diphosphate  (cytosol)
   Genes: CLOINNGCF_009876415_05895

7. Aspartate racemase, EC 5.1.1.13
   D-Aspartate <=> L-Aspartate  (cytosol)
   Genes: CLOINNGCF_009876415_19430

8. L-aspartase, EC 4.3.1.1
   L-Aspartate => Fumarate + Ammonium  (cytosol)
   Genes: CLOINNGCF_009876415_09690

Genes: CLOINNGCF_009876415_05110, CLOINNGCF_009876415_06100, CLOINNGCF_009876415_13125, CLOINNGCF_009876415_18220, CLOINNGCF_009876415_03925, CLOINNGCF_009876415_18730, CLOINNGCF_009876415_08895, CLOINNGCF_009876415_20135, CLOINNGCF_009876415_09630, CLOINNGCF_009876415_11860, CLOINNGCF_009876415_05895, CLOINNGCF_009876415_19430, CLOINNGCF_009876415_09690, CLOINNGCF_009876415_20415

Subsystem: Alanine and Aspartate Metabolism